One subsystem of AGORA2 Clostridium sp KLE 1755, a genome-scale metabolic model of Clostridium sp KLE 1755, version 2.01: 9 reactions and 9 genes.

1. Acetyl Coenzyme A C-Acetyltransferase, EC 2.3.1.9
   2 Acetyl-CoA ⇌ Acetoacetyl-CoA + CoA  (cytosol)
   Genes: (HMPREF1548_RS28580 or HMPREF1548_RS24040) or (HMPREF1548_RS24040 or HMPREF1548_RS28580)
   Rhea 21039; KEGG R00238; MetaNetX MNXR95194

2. anthranilate synthase, EC 4.1.3.27
   chorismate + L-glutamine → anthranilate + L-glutamate + H+ + Pyruvate  (cytosol)
   Genes: HMPREF1548_RS15415 and HMPREF1548_RS15420
   MetaNetX MNXR32743

3. anthranilate phosphoribosyltransferase, EC 2.4.2.18
   anthranilate + 5-Phospho-alpha-D-ribose 1-diphosphate → Diphosphate + N-(5-Phospho-D-ribosyl)anthranilate  (cytosol)
   Genes: HMPREF1548_RS15425
   MetaNetX MNXR68365

4. phosphoribosylanthranilate isomerase, EC 5.3.1.24
   N-(5-Phospho-D-ribosyl)anthranilate ⇌ 1-(2-Carboxyphenylamino)-1-deoxy-D-ribulose 5-phosphate  (cytosol)
   Genes: HMPREF1548_RS15435
   MetaNetX MNXR4422

5. indole-3-glycerol-phosphate synthase, EC 4.1.1.48
   1-(2-Carboxyphenylamino)-1-deoxy-D-ribulose 5-phosphate + H+ → C-(3-Indolyl)-glycerol 3-phosphate + CO2 + H2O  (cytosol)
   Genes: HMPREF1548_RS15430
   MetaNetX MNXR3091

6. tryptophan synthase (indoleglycerol phosphate), EC 4.2.1.20
   C-(3-Indolyl)-glycerol 3-phosphate + L-serine → Glyceraldehyde 3-phosphate + H2O + L-tryptophan  (cytosol)
   Genes: HMPREF1548_RS15440 and HMPREF1548_RS15445
   MetaNetX MNXR7565

7. (1S,2R)-1-C-(indol-3-yl)glycerol 3-phosphate, EC 4.2.1.20
   C-(3-Indolyl)-glycerol 3-phosphate ⇌ Glyceraldehyde 3-phosphate + Indole  (cytosol)
   Genes: HMPREF1548_RS15440 and HMPREF1548_RS15445
   MetaNetX MNXR9546

8. tryptophan synthase (indole), EC 4.2.1.122, 4.2.1.20
   Indole + L-serine → H2O + L-tryptophan  (cytosol)
   Genes: HMPREF1548_RS15445 and HMPREF1548_RS15440

9. anthranilate synthase 2, EC 4.1.3.27
   chorismate + Ammonium → anthranilate + H2O + H+ + Pyruvate  (cytosol)
   Genes: HMPREF1548_RS15415 and HMPREF1548_RS15420
   MetaNetX MNXR81688

Subsystem: Tryptophan metabolism